One subsystem of 1952582.0 (lanl/friendlyNets), a genome-scale metabolic model of Porphyromonadaceae bacterium UBA4702: 9 reactions and 5 genes.
The model file names no subsystems; reactions are grouped by the subsystem or pathway that their identifiers have in BiGG, VMH, KEGG or MetaCyc, so a group may be only a fragment of its pathway.

reaction | equation | compartment | EC | gene rule | PMID
UDP-N-acetylmuramate:NADP+ oxidoreductase | NADP + UDP-MurNAc <-> UDP-N-acetylglucosamine enolpyruvate + NADPH + H+ | cytosol | 1.1.1.158, 1.3.1.98 | MCI5626684.1 | -
chitobiose N-acetylglucosaminohydrolase | Chitobiose + H2O -> 2 N-Acetyl-D-glucosamine | cytosol | 3.2.1.52 | MCI5626982.1 | -
ATP:N-acetyl-D-glucosamine 6-phosphotransferase | ATP + N-Acetyl-D-glucosamine -> ADP + H+ + N-Acetyl-D-glucosamine 6-phosphate | cytosol | 2.7.1.59 | - | -
N-Acetyl-D-glucosamine 1-phosphate 1,6-phosphomutase | N-Acetyl-D-glucosamine 6-phosphate -> N-Acetyl-D-glucosamine1-phosphate | cytosol | 5.4.2.3 | - | -
UTP:N-acetyl-alpha-D-glucosamine-1-phosphate uridylyltransferase | UTP + N-Acetyl-D-glucosamine1-phosphate -> PPi + UDP-N-acetylglucosamine | cytosol | 2.7.7.23 | - | -
UDP-N-acetyl-D-glucosamine 2-epimerase | H2O + UDP-N-acetylglucosamine -> N-Acetyl-D-mannosamine + UDP | cytosol | 3.2.1.183, 5.1.3.14 | MCI5626227.1 | -
UDP-N-acetyl-D-glucosamine 2-epimerase | UDP-N-acetylglucosamine <-> UDP-N-acetyl-D-mannosamine | cytosol | 5.1.3.14 | MCI5626227.1 | -
Phosphoenolpyruvate:UDP-N-acetyl-D-glucosamine 1-carboxyvinyl-transferase | UDP-N-acetylglucosamine + Phosphoenolpyruvate -> Phosphate + UDP-N-acetylglucosamine enolpyruvate | cytosol | 2.5.1.7 | MCI5626744.1 | -
D-Glucosamine 1-phosphate 1,6-phosphomutase | D-Glucosamine1-phosphate <-> D-Glucosamine phosphate | cytosol | 5.4.2.10 | MCI5626715.1 | -

Genes: MCI5626227.1, MCI5626684.1, MCI5626744.1, MCI5626982.1, MCI5626715.1

Subsystem: Amino sugar and nucleotide sugar metabolism